Glycerol-3-phosphate dehydrogenase [NAD(+)], cytoplasmic (gene GPD1, UniProt P21695, HMDBP00837, locus 12q12-q13); also called GPD-C, GPDH-C (part 112 of 162)

Organism: Homo sapiens

Pathways
De Novo Triacylglycerol Biosynthesis TG(20:0/20:5(5Z,8Z,11Z,14Z,17Z)/16:1(9Z)) (SMP19413); De Novo Triacylglycerol Biosynthesis TG(20:0/20:5(5Z,8Z,11Z,14Z,17Z)/18:1(11Z)) (SMP19414); De Novo Triacylglycerol Biosynthesis TG(20:0/20:5(5Z,8Z,11Z,14Z,17Z)/18:1(9Z)) (SMP19415); De Novo Triacylglycerol Biosynthesis TG(20:0/20:5(5Z,8Z,11Z,14Z,17Z)/18:2(9Z,12Z)) (SMP19420); De Novo Triacylglycerol Biosynthesis TG(20:0/20:5(5Z,8Z,11Z,14Z,17Z)/18:3(6Z,9Z,12Z)) (SMP19421); De Novo Triacylglycerol Biosynthesis TG(20:0/20:5(5Z,8Z,11Z,14Z,17Z)/18:3(9Z,12Z,15Z)) (SMP19426); De Novo Triacylglycerol Biosynthesis TG(20:0/20:5(5Z,8Z,11Z,14Z,17Z)/18:4(6Z,9Z,12Z,15Z)) (SMP19427); De Novo Triacylglycerol Biosynthesis TG(20:0/20:5(5Z,8Z,11Z,14Z,17Z)/20:0) (SMP19409); De Novo Triacylglycerol Biosynthesis TG(20:0/20:5(5Z,8Z,11Z,14Z,17Z)/20:1(11Z)) (SMP19416); De Novo Triacylglycerol Biosynthesis TG(20:0/20:5(5Z,8Z,11Z,14Z,17Z)/20:2(11Z,14Z)) (SMP33854); De Novo Triacylglycerol Biosynthesis TG(20:0/20:5(5Z,8Z,11Z,14Z,17Z)/20:3(5Z,8Z,11Z)) (SMP19417); De Novo Triacylglycerol Biosynthesis TG(20:0/20:5(5Z,8Z,11Z,14Z,17Z)/20:3(8Z,11Z,14Z)) (SMP33855); De Novo Triacylglycerol Biosynthesis TG(20:0/20:5(5Z,8Z,11Z,14Z,17Z)/20:4(5Z,8Z,11Z,14Z)) (SMP19422); De Novo Triacylglycerol Biosynthesis TG(20:0/20:5(5Z,8Z,11Z,14Z,17Z)/20:4(8Z,11Z,14Z,17Z)) (SMP19428); De Novo Triacylglycerol Biosynthesis TG(20:0/20:5(5Z,8Z,11Z,14Z,17Z)/20:5(5Z,8Z,11Z,14Z,17Z)) (SMP19429); De Novo Triacylglycerol Biosynthesis TG(20:0/20:5(5Z,8Z,11Z,14Z,17Z)/22:0) (SMP19410); De Novo Triacylglycerol Biosynthesis TG(20:0/20:5(5Z,8Z,11Z,14Z,17Z)/22:1(13Z)) (SMP19418); De Novo Triacylglycerol Biosynthesis TG(20:0/20:5(5Z,8Z,11Z,14Z,17Z)/22:2(13Z,16Z)) (SMP19423); De Novo Triacylglycerol Biosynthesis TG(20:0/20:5(5Z,8Z,11Z,14Z,17Z)/22:4(7Z,10Z,13Z,16Z)) (SMP19424); De Novo Triacylglycerol Biosynthesis TG(20:0/20:5(5Z,8Z,11Z,14Z,17Z)/22:5(4Z,7Z,10Z,13Z,16Z)) (SMP19425); De Novo Triacylglycerol Biosynthesis TG(20:0/20:5(5Z,8Z,11Z,14Z,17Z)/22:5(7Z,10Z,13Z,16Z,19Z)) (SMP19430); De Novo Triacylglycerol Biosynthesis TG(20:0/20:5(5Z,8Z,11Z,14Z,17Z)/22:6(4Z,7Z,10Z,13Z,16Z,19Z)) (SMP19431); De Novo Triacylglycerol Biosynthesis TG(20:0/20:5(5Z,8Z,11Z,14Z,17Z)/24:0) (SMP19411); De Novo Triacylglycerol Biosynthesis TG(20:0/20:5(5Z,8Z,11Z,14Z,17Z)/24:1(15Z)) (SMP19419); De Novo Triacylglycerol Biosynthesis TG(20:0/21:0/10:0) (SMP26367); De Novo Triacylglycerol Biosynthesis TG(20:0/21:0/12:0) (SMP26402); De Novo Triacylglycerol Biosynthesis TG(20:0/21:0/13:0) (SMP26315); De Novo Triacylglycerol Biosynthesis TG(20:0/21:0/14:0) (SMP26352); De Novo Triacylglycerol Biosynthesis TG(20:0/21:0/15:0) (SMP26380); De Novo Triacylglycerol Biosynthesis TG(20:0/21:0/16:0) (SMP26406); De Novo Triacylglycerol Biosynthesis TG(20:0/21:0/17:0) (SMP26301); De Novo Triacylglycerol Biosynthesis TG(20:0/21:0/18:0) (SMP26305); De Novo Triacylglycerol Biosynthesis TG(20:0/21:0/19:0) (SMP26408); De Novo Triacylglycerol Biosynthesis TG(20:0/21:0/21:0) (SMP26407); De Novo Triacylglycerol Biosynthesis TG(20:0/21:0/22:0) (SMP26361); De Novo Triacylglycerol Biosynthesis TG(20:0/21:0/8:0) (SMP26304); De Novo Triacylglycerol Biosynthesis TG(20:0/21:0/a-13:0) (SMP33856); De Novo Triacylglycerol Biosynthesis TG(20:0/21:0/a-15:0) (SMP33857); De Novo Triacylglycerol Biosynthesis TG(20:0/21:0/a-17:0) (SMP33858); De Novo Triacylglycerol Biosynthesis TG(20:0/21:0/a-21:0) (SMP33859); De Novo Triacylglycerol Biosynthesis TG(20:0/21:0/a-25:0) (SMP33860); De Novo Triacylglycerol Biosynthesis TG(20:0/21:0/i-12:0) (SMP33861); De Novo Triacylglycerol Biosynthesis TG(20:0/21:0/i-13:0) (SMP33862); De Novo Triacylglycerol Biosynthesis TG(20:0/21:0/i-14:0) (SMP33863); De Novo Triacylglycerol Biosynthesis TG(20:0/21:0/i-15:0) (SMP33864); De Novo Triacylglycerol Biosynthesis TG(20:0/21:0/i-16:0) (SMP33865); De Novo Triacylglycerol Biosynthesis TG(20:0/21:0/i-17:0) (SMP33866); De Novo Triacylglycerol Biosynthesis TG(20:0/21:0/i-18:0) (SMP33867); De Novo Triacylglycerol Biosynthesis TG(20:0/21:0/i-19:0) (SMP33868); De Novo Triacylglycerol Biosynthesis TG(20:0/21:0/i-20:0) (SMP33869); De Novo Triacylglycerol Biosynthesis TG(20:0/21:0/i-21:0) (SMP33870); De Novo Triacylglycerol Biosynthesis TG(20:0/21:0/i-22:0) (SMP33871); De Novo Triacylglycerol Biosynthesis TG(20:0/21:0/i-24:0) (SMP33872); De Novo Triacylglycerol Biosynthesis TG(20:0/22:0/10:0) (SMP26374); De Novo Triacylglycerol Biosynthesis TG(20:0/22:0/12:0) (SMP26338); De Novo Triacylglycerol Biosynthesis TG(20:0/22:0/13:0) (SMP26339); De Novo Triacylglycerol Biosynthesis TG(20:0/22:0/14:0) (SMP26372); De Novo Triacylglycerol Biosynthesis TG(20:0/22:0/14:1(9Z)) (SMP18978); De Novo Triacylglycerol Biosynthesis TG(20:0/22:0/15:0) (SMP26371); De Novo Triacylglycerol Biosynthesis TG(20:0/22:0/16:0) (SMP26366); De Novo Triacylglycerol Biosynthesis TG(20:0/22:0/16:1(9Z)) (SMP18979); De Novo Triacylglycerol Biosynthesis TG(20:0/22:0/17:0) (SMP26348); De Novo Triacylglycerol Biosynthesis TG(20:0/22:0/18:0) (SMP26417); De Novo Triacylglycerol Biosynthesis TG(20:0/22:0/18:1(11Z)) (SMP18980); De Novo Triacylglycerol Biosynthesis TG(20:0/22:0/18:1(9Z)) (SMP18981); De Novo Triacylglycerol Biosynthesis TG(20:0/22:0/18:2(9Z,12Z)) (SMP18986); De Novo Triacylglycerol Biosynthesis TG(20:0/22:0/18:3(6Z,9Z,12Z)) (SMP18987); De Novo Triacylglycerol Biosynthesis TG(20:0/22:0/18:3(9Z,12Z,15Z)) (SMP18992); De Novo Triacylglycerol Biosynthesis TG(20:0/22:0/18:4(6Z,9Z,12Z,15Z)) (SMP18993); De Novo Triacylglycerol Biosynthesis TG(20:0/22:0/19:0) (SMP26306); De Novo Triacylglycerol Biosynthesis TG(20:0/22:0/20:0) (SMP18975); De Novo Triacylglycerol Biosynthesis TG(20:0/22:0/20:1(11Z)) (SMP18982); De Novo Triacylglycerol Biosynthesis TG(20:0/22:0/20:2(11Z,14Z)) (SMP33873); De Novo Triacylglycerol Biosynthesis TG(20:0/22:0/20:3(5Z,8Z,11Z)) (SMP18983); De Novo Triacylglycerol Biosynthesis TG(20:0/22:0/20:3(8Z,11Z,14Z)) (SMP33874); De Novo Triacylglycerol Biosynthesis TG(20:0/22:0/20:4(5Z,8Z,11Z,14Z)) (SMP18988); De Novo Triacylglycerol Biosynthesis TG(20:0/22:0/20:4(8Z,11Z,14Z,17Z)) (SMP18994); De Novo Triacylglycerol Biosynthesis TG(20:0/22:0/20:5(5Z,8Z,11Z,14Z,17Z)) (SMP18995); De Novo Triacylglycerol Biosynthesis TG(20:0/22:0/21:0) (SMP26364); De Novo Triacylglycerol Biosynthesis TG(20:0/22:0/22:0) (SMP18976); De Novo Triacylglycerol Biosynthesis TG(20:0/22:0/22:1(13Z)) (SMP18984); De Novo Triacylglycerol Biosynthesis TG(20:0/22:0/22:2(13Z,16Z)) (SMP18989); De Novo Triacylglycerol Biosynthesis TG(20:0/22:0/22:4(7Z,10Z,13Z,16Z)) (SMP18990); De Novo Triacylglycerol Biosynthesis TG(20:0/22:0/22:5(4Z,7Z,10Z,13Z,16Z)) (SMP18991); De Novo Triacylglycerol Biosynthesis TG(20:0/22:0/22:5(7Z,10Z,13Z,16Z,19Z)) (SMP18996); De Novo Triacylglycerol Biosynthesis TG(20:0/22:0/22:6(4Z,7Z,10Z,13Z,16Z,19Z)) (SMP18997); De Novo Triacylglycerol Biosynthesis TG(20:0/22:0/24:0) (SMP18977); De Novo Triacylglycerol Biosynthesis TG(20:0/22:0/24:1(15Z)) (SMP18985); De Novo Triacylglycerol Biosynthesis TG(20:0/22:0/8:0) (SMP26358); De Novo Triacylglycerol Biosynthesis TG(20:0/22:0/a-13:0) (SMP33875); De Novo Triacylglycerol Biosynthesis TG(20:0/22:0/a-15:0) (SMP33876); De Novo Triacylglycerol Biosynthesis TG(20:0/22:0/a-17:0) (SMP33877); De Novo Triacylglycerol Biosynthesis TG(20:0/22:0/a-21:0) (SMP33878); De Novo Triacylglycerol Biosynthesis TG(20:0/22:0/a-25:0) (SMP33879); De Novo Triacylglycerol Biosynthesis TG(20:0/22:0/i-12:0) (SMP33880); De Novo Triacylglycerol Biosynthesis TG(20:0/22:0/i-13:0) (SMP33881); De Novo Triacylglycerol Biosynthesis TG(20:0/22:0/i-14:0) (SMP33882); De Novo Triacylglycerol Biosynthesis TG(20:0/22:0/i-15:0) (SMP33883); De Novo Triacylglycerol Biosynthesis TG(20:0/22:0/i-16:0) (SMP33884); De Novo Triacylglycerol Biosynthesis TG(20:0/22:0/i-17:0) (SMP33885); De Novo Triacylglycerol Biosynthesis TG(20:0/22:0/i-18:0) (SMP33886); De Novo Triacylglycerol Biosynthesis TG(20:0/22:0/i-19:0) (SMP33887); De Novo Triacylglycerol Biosynthesis TG(20:0/22:0/i-20:0) (SMP33888); De Novo Triacylglycerol Biosynthesis TG(20:0/22:0/i-21:0) (SMP33889); De Novo Triacylglycerol Biosynthesis TG(20:0/22:0/i-22:0) (SMP33890); De Novo Triacylglycerol Biosynthesis TG(20:0/22:0/i-24:0) (SMP33891); De Novo Triacylglycerol Biosynthesis TG(20:0/22:1(13Z)/14:1(9Z)) (SMP19160); De Novo Triacylglycerol Biosynthesis TG(20:0/22:1(13Z)/16:1(9Z)) (SMP19161); De Novo Triacylglycerol Biosynthesis TG(20:0/22:1(13Z)/18:1(11Z)) (SMP19162); De Novo Triacylglycerol Biosynthesis TG(20:0/22:1(13Z)/18:1(9Z)) (SMP19163); De Novo Triacylglycerol Biosynthesis TG(20:0/22:1(13Z)/18:2(9Z,12Z)) (SMP19168); De Novo Triacylglycerol Biosynthesis TG(20:0/22:1(13Z)/18:3(6Z,9Z,12Z)) (SMP19169); De Novo Triacylglycerol Biosynthesis TG(20:0/22:1(13Z)/18:3(9Z,12Z,15Z)) (SMP19174); De Novo Triacylglycerol Biosynthesis TG(20:0/22:1(13Z)/18:4(6Z,9Z,12Z,15Z)) (SMP19175); De Novo Triacylglycerol Biosynthesis TG(20:0/22:1(13Z)/20:0) (SMP19157); De Novo Triacylglycerol Biosynthesis TG(20:0/22:1(13Z)/20:1(11Z)) (SMP19164); De Novo Triacylglycerol Biosynthesis TG(20:0/22:1(13Z)/20:2(11Z,14Z)) (SMP33892); De Novo Triacylglycerol Biosynthesis TG(20:0/22:1(13Z)/20:3(5Z,8Z,11Z)) (SMP19165); De Novo Triacylglycerol Biosynthesis TG(20:0/22:1(13Z)/20:3(8Z,11Z,14Z)) (SMP33893); De Novo Triacylglycerol Biosynthesis TG(20:0/22:1(13Z)/20:4(5Z,8Z,11Z,14Z)) (SMP19170); De Novo Triacylglycerol Biosynthesis TG(20:0/22:1(13Z)/20:4(8Z,11Z,14Z,17Z)) (SMP19176); De Novo Triacylglycerol Biosynthesis TG(20:0/22:1(13Z)/20:5(5Z,8Z,11Z,14Z,17Z)) (SMP19177); De Novo Triacylglycerol Biosynthesis TG(20:0/22:1(13Z)/22:0) (SMP19158); De Novo Triacylglycerol Biosynthesis TG(20:0/22:1(13Z)/22:1(13Z)) (SMP19166); De Novo Triacylglycerol Biosynthesis TG(20:0/22:1(13Z)/22:2(13Z,16Z)) (SMP19171); De Novo Triacylglycerol Biosynthesis TG(20:0/22:1(13Z)/22:4(7Z,10Z,13Z,16Z)) (SMP19172); De Novo Triacylglycerol Biosynthesis TG(20:0/22:1(13Z)/22:5(4Z,7Z,10Z,13Z,16Z)) (SMP19173); De Novo Triacylglycerol Biosynthesis TG(20:0/22:1(13Z)/22:5(7Z,10Z,13Z,16Z,19Z)) (SMP19178); De Novo Triacylglycerol Biosynthesis TG(20:0/22:1(13Z)/22:6(4Z,7Z,10Z,13Z,16Z,19Z)) (SMP19179); De Novo Triacylglycerol Biosynthesis TG(20:0/22:1(13Z)/24:0) (SMP19159); De Novo Triacylglycerol Biosynthesis TG(20:0/22:1(13Z)/24:1(15Z)) (SMP19167); De Novo Triacylglycerol Biosynthesis TG(20:0/22:2(13Z,16Z)/14:1(9Z)) (SMP19274); De Novo Triacylglycerol Biosynthesis TG(20:0/22:2(13Z,16Z)/16:1(9Z)) (SMP19275); De Novo Triacylglycerol Biosynthesis TG(20:0/22:2(13Z,16Z)/18:1(11Z)) (SMP19276); De Novo Triacylglycerol Biosynthesis TG(20:0/22:2(13Z,16Z)/18:1(9Z)) (SMP19277); De Novo Triacylglycerol Biosynthesis TG(20:0/22:2(13Z,16Z)/18:2(9Z,12Z)) (SMP19282); De Novo Triacylglycerol Biosynthesis TG(20:0/22:2(13Z,16Z)/18:3(6Z,9Z,12Z)) (SMP19283); De Novo Triacylglycerol Biosynthesis TG(20:0/22:2(13Z,16Z)/18:3(9Z,12Z,15Z)) (SMP19288); De Novo Triacylglycerol Biosynthesis TG(20:0/22:2(13Z,16Z)/18:4(6Z,9Z,12Z,15Z)) (SMP19289); De Novo Triacylglycerol Biosynthesis TG(20:0/22:2(13Z,16Z)/20:0) (SMP19271); De Novo Triacylglycerol Biosynthesis TG(20:0/22:2(13Z,16Z)/20:1(11Z)) (SMP19278); De Novo Triacylglycerol Biosynthesis TG(20:0/22:2(13Z,16Z)/20:2(11Z,14Z)) (SMP33894); De Novo Triacylglycerol Biosynthesis TG(20:0/22:2(13Z,16Z)/20:3(5Z,8Z,11Z)) (SMP19279); De Novo Triacylglycerol Biosynthesis TG(20:0/22:2(13Z,16Z)/20:3(8Z,11Z,14Z)) (SMP33895); De Novo Triacylglycerol Biosynthesis TG(20:0/22:2(13Z,16Z)/20:4(5Z,8Z,11Z,14Z)) (SMP19284); De Novo Triacylglycerol Biosynthesis TG(20:0/22:2(13Z,16Z)/20:4(8Z,11Z,14Z,17Z)) (SMP19290); De Novo Triacylglycerol Biosynthesis TG(20:0/22:2(13Z,16Z)/20:5(5Z,8Z,11Z,14Z,17Z)) (SMP19291); De Novo Triacylglycerol Biosynthesis TG(20:0/22:2(13Z,16Z)/22:0) (SMP19272); De Novo Triacylglycerol Biosynthesis TG(20:0/22:2(13Z,16Z)/22:1(13Z)) (SMP19280); De Novo Triacylglycerol Biosynthesis TG(20:0/22:2(13Z,16Z)/22:2(13Z,16Z)) (SMP19285); De Novo Triacylglycerol Biosynthesis TG(20:0/22:2(13Z,16Z)/22:4(7Z,10Z,13Z,16Z)) (SMP19286); De Novo Triacylglycerol Biosynthesis TG(20:0/22:2(13Z,16Z)/22:5(4Z,7Z,10Z,13Z,16Z)) (SMP19287); De Novo Triacylglycerol Biosynthesis TG(20:0/22:2(13Z,16Z)/22:5(7Z,10Z,13Z,16Z,19Z)) (SMP19292); De Novo Triacylglycerol Biosynthesis TG(20:0/22:2(13Z,16Z)/22:6(4Z,7Z,10Z,13Z,16Z,19Z)) (SMP19293); De Novo Triacylglycerol Biosynthesis TG(20:0/22:2(13Z,16Z)/24:0) (SMP19273); De Novo Triacylglycerol Biosynthesis TG(20:0/22:2(13Z,16Z)/24:1(15Z)) (SMP19281); De Novo Triacylglycerol Biosynthesis TG(20:0/22:4(7Z,10Z,13Z,16Z)/14:1(9Z)) (SMP19297); De Novo Triacylglycerol Biosynthesis TG(20:0/22:4(7Z,10Z,13Z,16Z)/16:1(9Z)) (SMP19298); De Novo Triacylglycerol Biosynthesis TG(20:0/22:4(7Z,10Z,13Z,16Z)/18:1(11Z)) (SMP19299); De Novo Triacylglycerol Biosynthesis TG(20:0/22:4(7Z,10Z,13Z,16Z)/18:1(9Z)) (SMP19300); De Novo Triacylglycerol Biosynthesis TG(20:0/22:4(7Z,10Z,13Z,16Z)/18:2(9Z,12Z)) (SMP19305); De Novo Triacylglycerol Biosynthesis TG(20:0/22:4(7Z,10Z,13Z,16Z)/18:3(6Z,9Z,12Z)) (SMP19306); De Novo Triacylglycerol Biosynthesis TG(20:0/22:4(7Z,10Z,13Z,16Z)/18:3(9Z,12Z,15Z)) (SMP19311); De Novo Triacylglycerol Biosynthesis TG(20:0/22:4(7Z,10Z,13Z,16Z)/18:4(6Z,9Z,12Z,15Z)) (SMP19312); De Novo Triacylglycerol Biosynthesis TG(20:0/22:4(7Z,10Z,13Z,16Z)/20:0) (SMP19294); De Novo Triacylglycerol Biosynthesis TG(20:0/22:4(7Z,10Z,13Z,16Z)/20:1(11Z)) (SMP19301); De Novo Triacylglycerol Biosynthesis TG(20:0/22:4(7Z,10Z,13Z,16Z)/20:2(11Z,14Z)) (SMP33896); De Novo Triacylglycerol Biosynthesis TG(20:0/22:4(7Z,10Z,13Z,16Z)/20:3(5Z,8Z,11Z)) (SMP19302); De Novo Triacylglycerol Biosynthesis TG(20:0/22:4(7Z,10Z,13Z,16Z)/20:3(8Z,11Z,14Z)) (SMP33897); De Novo Triacylglycerol Biosynthesis TG(20:0/22:4(7Z,10Z,13Z,16Z)/20:4(5Z,8Z,11Z,14Z)) (SMP19307); De Novo Triacylglycerol Biosynthesis TG(20:0/22:4(7Z,10Z,13Z,16Z)/20:4(8Z,11Z,14Z,17Z)) (SMP19313); De Novo Triacylglycerol Biosynthesis TG(20:0/22:4(7Z,10Z,13Z,16Z)/20:5(5Z,8Z,11Z,14Z,17Z)) (SMP19314); De Novo Triacylglycerol Biosynthesis TG(20:0/22:4(7Z,10Z,13Z,16Z)/22:0) (SMP19295); De Novo Triacylglycerol Biosynthesis TG(20:0/22:4(7Z,10Z,13Z,16Z)/22:1(13Z)) (SMP19303); De Novo Triacylglycerol Biosynthesis TG(20:0/22:4(7Z,10Z,13Z,16Z)/22:2(13Z,16Z)) (SMP19308); De Novo Triacylglycerol Biosynthesis TG(20:0/22:4(7Z,10Z,13Z,16Z)/22:4(7Z,10Z,13Z,16Z)) (SMP19309); De Novo Triacylglycerol Biosynthesis TG(20:0/22:4(7Z,10Z,13Z,16Z)/22:5(4Z,7Z,10Z,13Z,16Z)) (SMP19310); De Novo Triacylglycerol Biosynthesis TG(20:0/22:4(7Z,10Z,13Z,16Z)/22:5(7Z,10Z,13Z,16Z,19Z)) (SMP19315); De Novo Triacylglycerol Biosynthesis TG(20:0/22:4(7Z,10Z,13Z,16Z)/22:6(4Z,7Z,10Z,13Z,16Z,19Z)) (SMP19316); De Novo Triacylglycerol Biosynthesis TG(20:0/22:4(7Z,10Z,13Z,16Z)/24:0) (SMP19296); De Novo Triacylglycerol Biosynthesis TG(20:0/22:4(7Z,10Z,13Z,16Z)/24:1(15Z)) (SMP19304); De Novo Triacylglycerol Biosynthesis TG(20:0/22:5(4Z,7Z,10Z,13Z,16Z)/14:1(9Z)) (SMP19320); De Novo Triacylglycerol Biosynthesis TG(20:0/22:5(4Z,7Z,10Z,13Z,16Z)/16:1(9Z)) (SMP19321); De Novo Triacylglycerol Biosynthesis TG(20:0/22:5(4Z,7Z,10Z,13Z,16Z)/18:1(11Z)) (SMP19322); De Novo Triacylglycerol Biosynthesis TG(20:0/22:5(4Z,7Z,10Z,13Z,16Z)/18:1(9Z)) (SMP19323); De Novo Triacylglycerol Biosynthesis TG(20:0/22:5(4Z,7Z,10Z,13Z,16Z)/18:2(9Z,12Z)) (SMP19328); De Novo Triacylglycerol Biosynthesis TG(20:0/22:5(4Z,7Z,10Z,13Z,16Z)/18:3(6Z,9Z,12Z)) (SMP19329); De Novo Triacylglycerol Biosynthesis TG(20:0/22:5(4Z,7Z,10Z,13Z,16Z)/18:3(9Z,12Z,15Z)) (SMP19334); De Novo Triacylglycerol Biosynthesis TG(20:0/22:5(4Z,7Z,10Z,13Z,16Z)/18:4(6Z,9Z,12Z,15Z)) (SMP19335); De Novo Triacylglycerol Biosynthesis TG(20:0/22:5(4Z,7Z,10Z,13Z,16Z)/20:0) (SMP19317); De Novo Triacylglycerol Biosynthesis TG(20:0/22:5(4Z,7Z,10Z,13Z,16Z)/20:1(11Z)) (SMP19324); De Novo Triacylglycerol Biosynthesis TG(20:0/22:5(4Z,7Z,10Z,13Z,16Z)/20:2(11Z,14Z)) (SMP33898); De Novo Triacylglycerol Biosynthesis TG(20:0/22:5(4Z,7Z,10Z,13Z,16Z)/20:3(5Z,8Z,11Z)) (SMP19325); De Novo Triacylglycerol Biosynthesis TG(20:0/22:5(4Z,7Z,10Z,13Z,16Z)/20:3(8Z,11Z,14Z)) (SMP33899); De Novo Triacylglycerol Biosynthesis TG(20:0/22:5(4Z,7Z,10Z,13Z,16Z)/20:4(5Z,8Z,11Z,14Z)) (SMP19330); De Novo Triacylglycerol Biosynthesis TG(20:0/22:5(4Z,7Z,10Z,13Z,16Z)/20:4(8Z,11Z,14Z,17Z)) (SMP19336); De Novo Triacylglycerol Biosynthesis TG(20:0/22:5(4Z,7Z,10Z,13Z,16Z)/20:5(5Z,8Z,11Z,14Z,17Z)) (SMP19337); De Novo Triacylglycerol Biosynthesis TG(20:0/22:5(4Z,7Z,10Z,13Z,16Z)/22:0) (SMP19318); De Novo Triacylglycerol Biosynthesis TG(20:0/22:5(4Z,7Z,10Z,13Z,16Z)/22:1(13Z)) (SMP19326); De Novo Triacylglycerol Biosynthesis TG(20:0/22:5(4Z,7Z,10Z,13Z,16Z)/22:2(13Z,16Z)) (SMP19331); De Novo Triacylglycerol Biosynthesis TG(20:0/22:5(4Z,7Z,10Z,13Z,16Z)/22:4(7Z,10Z,13Z,16Z)) (SMP19332); De Novo Triacylglycerol Biosynthesis TG(20:0/22:5(4Z,7Z,10Z,13Z,16Z)/22:5(4Z,7Z,10Z,13Z,16Z)) (SMP19333); De Novo Triacylglycerol Biosynthesis TG(20:0/22:5(4Z,7Z,10Z,13Z,16Z)/22:5(7Z,10Z,13Z,16Z,19Z)) (SMP19338); De Novo Triacylglycerol Biosynthesis TG(20:0/22:5(4Z,7Z,10Z,13Z,16Z)/22:6(4Z,7Z,10Z,13Z,16Z,19Z)) (SMP19339); De Novo Triacylglycerol Biosynthesis TG(20:0/22:5(4Z,7Z,10Z,13Z,16Z)/24:0) (SMP19319); De Novo Triacylglycerol Biosynthesis TG(20:0/22:5(4Z,7Z,10Z,13Z,16Z)/24:1(15Z)) (SMP19327); De Novo Triacylglycerol Biosynthesis TG(20:0/22:5(7Z,10Z,13Z,16Z,19Z)/14:1(9Z)) (SMP19435); De Novo Triacylglycerol Biosynthesis TG(20:0/22:5(7Z,10Z,13Z,16Z,19Z)/16:1(9Z)) (SMP19436); De Novo Triacylglycerol Biosynthesis TG(20:0/22:5(7Z,10Z,13Z,16Z,19Z)/18:1(11Z)) (SMP19437); De Novo Triacylglycerol Biosynthesis TG(20:0/22:5(7Z,10Z,13Z,16Z,19Z)/18:1(9Z)) (SMP19438); De Novo Triacylglycerol Biosynthesis TG(20:0/22:5(7Z,10Z,13Z,16Z,19Z)/18:2(9Z,12Z)) (SMP19443); De Novo Triacylglycerol Biosynthesis TG(20:0/22:5(7Z,10Z,13Z,16Z,19Z)/18:3(6Z,9Z,12Z)) (SMP19444); De Novo Triacylglycerol Biosynthesis TG(20:0/22:5(7Z,10Z,13Z,16Z,19Z)/18:3(9Z,12Z,15Z)) (SMP19449); De Novo Triacylglycerol Biosynthesis TG(20:0/22:5(7Z,10Z,13Z,16Z,19Z)/18:4(6Z,9Z,12Z,15Z)) (SMP19450); De Novo Triacylglycerol Biosynthesis TG(20:0/22:5(7Z,10Z,13Z,16Z,19Z)/20:0) (SMP19432); De Novo Triacylglycerol Biosynthesis TG(20:0/22:5(7Z,10Z,13Z,16Z,19Z)/20:1(11Z)) (SMP19439); De Novo Triacylglycerol Biosynthesis TG(20:0/22:5(7Z,10Z,13Z,16Z,19Z)/20:2(11Z,14Z)) (SMP33900); De Novo Triacylglycerol Biosynthesis TG(20:0/22:5(7Z,10Z,13Z,16Z,19Z)/20:3(5Z,8Z,11Z)) (SMP19440); De Novo Triacylglycerol Biosynthesis TG(20:0/22:5(7Z,10Z,13Z,16Z,19Z)/20:3(8Z,11Z,14Z)) (SMP33901); De Novo Triacylglycerol Biosynthesis TG(20:0/22:5(7Z,10Z,13Z,16Z,19Z)/20:4(5Z,8Z,11Z,14Z)) (SMP19445); De Novo Triacylglycerol Biosynthesis TG(20:0/22:5(7Z,10Z,13Z,16Z,19Z)/20:4(8Z,11Z,14Z,17Z)) (SMP19451); De Novo Triacylglycerol Biosynthesis TG(20:0/22:5(7Z,10Z,13Z,16Z,19Z)/20:5(5Z,8Z,11Z,14Z,17Z)) (SMP19452); De Novo Triacylglycerol Biosynthesis TG(20:0/22:5(7Z,10Z,13Z,16Z,19Z)/22:0) (SMP19433); De Novo Triacylglycerol Biosynthesis TG(20:0/22:5(7Z,10Z,13Z,16Z,19Z)/22:1(13Z)) (SMP19441); De Novo Triacylglycerol Biosynthesis TG(20:0/22:5(7Z,10Z,13Z,16Z,19Z)/22:2(13Z,16Z)) (SMP19446); De Novo Triacylglycerol Biosynthesis TG(20:0/22:5(7Z,10Z,13Z,16Z,19Z)/22:4(7Z,10Z,13Z,16Z)) (SMP19447); De Novo Triacylglycerol Biosynthesis TG(20:0/22:5(7Z,10Z,13Z,16Z,19Z)/22:5(4Z,7Z,10Z,13Z,16Z)) (SMP19448); De Novo Triacylglycerol Biosynthesis TG(20:0/22:5(7Z,10Z,13Z,16Z,19Z)/22:5(7Z,10Z,13Z,16Z,19Z)) (SMP19453); De Novo Triacylglycerol Biosynthesis TG(20:0/22:5(7Z,10Z,13Z,16Z,19Z)/22:6(4Z,7Z,10Z,13Z,16Z,19Z)) (SMP19454); De Novo Triacylglycerol Biosynthesis TG(20:0/22:5(7Z,10Z,13Z,16Z,19Z)/24:0) (SMP19434); De Novo Triacylglycerol Biosynthesis TG(20:0/22:5(7Z,10Z,13Z,16Z,19Z)/24:1(15Z)) (SMP19442); De Novo Triacylglycerol Biosynthesis TG(20:0/22:6(4Z,7Z,10Z,13Z,16Z,19Z)/14:1(9Z)) (SMP19458); De Novo Triacylglycerol Biosynthesis TG(20:0/22:6(4Z,7Z,10Z,13Z,16Z,19Z)/16:1(9Z)) (SMP19459); De Novo Triacylglycerol Biosynthesis TG(20:0/22:6(4Z,7Z,10Z,13Z,16Z,19Z)/18:1(11Z)) (SMP19460); De Novo Triacylglycerol Biosynthesis TG(20:0/22:6(4Z,7Z,10Z,13Z,16Z,19Z)/18:1(9Z)) (SMP19461); De Novo Triacylglycerol Biosynthesis TG(20:0/22:6(4Z,7Z,10Z,13Z,16Z,19Z)/18:2(9Z,12Z)) (SMP19466); De Novo Triacylglycerol Biosynthesis TG(20:0/22:6(4Z,7Z,10Z,13Z,16Z,19Z)/18:3(6Z,9Z,12Z)) (SMP19467); De Novo Triacylglycerol Biosynthesis TG(20:0/22:6(4Z,7Z,10Z,13Z,16Z,19Z)/18:3(9Z,12Z,15Z)) (SMP19472); De Novo Triacylglycerol Biosynthesis TG(20:0/22:6(4Z,7Z,10Z,13Z,16Z,19Z)/18:4(6Z,9Z,12Z,15Z)) (SMP19473); De Novo Triacylglycerol Biosynthesis TG(20:0/22:6(4Z,7Z,10Z,13Z,16Z,19Z)/20:0) (SMP19455); De Novo Triacylglycerol Biosynthesis TG(20:0/22:6(4Z,7Z,10Z,13Z,16Z,19Z)/20:1(11Z)) (SMP19462); De Novo Triacylglycerol Biosynthesis TG(20:0/22:6(4Z,7Z,10Z,13Z,16Z,19Z)/20:2(11Z,14Z)) (SMP33902); De Novo Triacylglycerol Biosynthesis TG(20:0/22:6(4Z,7Z,10Z,13Z,16Z,19Z)/20:3(5Z,8Z,11Z)) (SMP19463); De Novo Triacylglycerol Biosynthesis TG(20:0/22:6(4Z,7Z,10Z,13Z,16Z,19Z)/20:3(8Z,11Z,14Z)) (SMP33903); De Novo Triacylglycerol Biosynthesis TG(20:0/22:6(4Z,7Z,10Z,13Z,16Z,19Z)/20:4(5Z,8Z,11Z,14Z)) (SMP19468); De Novo Triacylglycerol Biosynthesis TG(20:0/22:6(4Z,7Z,10Z,13Z,16Z,19Z)/20:4(8Z,11Z,14Z,17Z)) (SMP19474); De Novo Triacylglycerol Biosynthesis TG(20:0/22:6(4Z,7Z,10Z,13Z,16Z,19Z)/20:5(5Z,8Z,11Z,14Z,17Z)) (SMP19475); De Novo Triacylglycerol Biosynthesis TG(20:0/22:6(4Z,7Z,10Z,13Z,16Z,19Z)/22:0) (SMP19456); De Novo Triacylglycerol Biosynthesis TG(20:0/22:6(4Z,7Z,10Z,13Z,16Z,19Z)/22:1(13Z)) (SMP19464); De Novo Triacylglycerol Biosynthesis TG(20:0/22:6(4Z,7Z,10Z,13Z,16Z,19Z)/22:2(13Z,16Z)) (SMP19469); De Novo Triacylglycerol Biosynthesis TG(20:0/22:6(4Z,7Z,10Z,13Z,16Z,19Z)/22:4(7Z,10Z,13Z,16Z)) (SMP19470); De Novo Triacylglycerol Biosynthesis TG(20:0/22:6(4Z,7Z,10Z,13Z,16Z,19Z)/22:5(4Z,7Z,10Z,13Z,16Z)) (SMP19471); De Novo Triacylglycerol Biosynthesis TG(20:0/22:6(4Z,7Z,10Z,13Z,16Z,19Z)/22:5(7Z,10Z,13Z,16Z,19Z)) (SMP19476); De Novo Triacylglycerol Biosynthesis TG(20:0/22:6(4Z,7Z,10Z,13Z,16Z,19Z)/22:6(4Z,7Z,10Z,13Z,16Z,19Z)) (SMP19477); De Novo Triacylglycerol Biosynthesis TG(20:0/22:6(4Z,7Z,10Z,13Z,16Z,19Z)/24:0) (SMP19457); De Novo Triacylglycerol Biosynthesis TG(20:0/22:6(4Z,7Z,10Z,13Z,16Z,19Z)/24:1(15Z)) (SMP19465); De Novo Triacylglycerol Biosynthesis TG(20:0/24:0/14:1(9Z)) (SMP19001); De Novo Triacylglycerol Biosynthesis TG(20:0/24:0/16:1(9Z)) (SMP19002); De Novo Triacylglycerol Biosynthesis TG(20:0/24:0/18:1(11Z)) (SMP19003); De Novo Triacylglycerol Biosynthesis TG(20:0/24:0/18:1(9Z)) (SMP19004); De Novo Triacylglycerol Biosynthesis TG(20:0/24:0/18:2(9Z,12Z)) (SMP19009); De Novo Triacylglycerol Biosynthesis TG(20:0/24:0/18:3(6Z,9Z,12Z)) (SMP19010); De Novo Triacylglycerol Biosynthesis TG(20:0/24:0/18:3(9Z,12Z,15Z)) (SMP19015); De Novo Triacylglycerol Biosynthesis TG(20:0/24:0/18:4(6Z,9Z,12Z,15Z)) (SMP19016); De Novo Triacylglycerol Biosynthesis TG(20:0/24:0/20:0) (SMP18998); De Novo Triacylglycerol Biosynthesis TG(20:0/24:0/20:1(11Z)) (SMP19005); De Novo Triacylglycerol Biosynthesis TG(20:0/24:0/20:2(11Z,14Z)) (SMP33904); De Novo Triacylglycerol Biosynthesis TG(20:0/24:0/20:3(5Z,8Z,11Z)) (SMP19006); De Novo Triacylglycerol Biosynthesis TG(20:0/24:0/20:3(8Z,11Z,14Z)) (SMP33905); De Novo Triacylglycerol Biosynthesis TG(20:0/24:0/20:4(5Z,8Z,11Z,14Z)) (SMP19011); De Novo Triacylglycerol Biosynthesis TG(20:0/24:0/20:4(8Z,11Z,14Z,17Z)) (SMP19017); De Novo Triacylglycerol Biosynthesis TG(20:0/24:0/20:5(5Z,8Z,11Z,14Z,17Z)) (SMP19018); De Novo Triacylglycerol Biosynthesis TG(20:0/24:0/22:0) (SMP18999); De Novo Triacylglycerol Biosynthesis TG(20:0/24:0/22:1(13Z)) (SMP19007); De Novo Triacylglycerol Biosynthesis TG(20:0/24:0/22:2(13Z,16Z)) (SMP19012); De Novo Triacylglycerol Biosynthesis TG(20:0/24:0/22:4(7Z,10Z,13Z,16Z)) (SMP19013); De Novo Triacylglycerol Biosynthesis TG(20:0/24:0/22:5(4Z,7Z,10Z,13Z,16Z)) (SMP19014); De Novo Triacylglycerol Biosynthesis TG(20:0/24:0/22:5(7Z,10Z,13Z,16Z,19Z)) (SMP19019); De Novo Triacylglycerol Biosynthesis TG(20:0/24:0/22:6(4Z,7Z,10Z,13Z,16Z,19Z)) (SMP19020); De Novo Triacylglycerol Biosynthesis TG(20:0/24:0/24:0) (SMP19000)